Nitrogen metabolism in an organism or community that the file does not name
Subsystem of SRR9206389.asm1 (Gibbons-Lab/2021_microbiome_course_data), a genome-scale metabolic model of an organism or community that the file does not name. It holds 13 reactions and 9 genes.
The model file names no subsystems; reactions are grouped by the subsystem or pathway that their identifiers have in BiGG, VMH, KEGG or MetaCyc, so a group may be only a fragment of its pathway.

- Agmatine + H2O → N-Carbamoylputrescine + Ammonium in the cytosol. Agmatine deaminase (EC 3.5.3.12), encoded by k141_35_141.
- N-Carbamoylputrescine + 2 H2O + H+ → Bicarbonate + Ammonium + Putrescine in the cytosol. N-carbamoylputrescine amidohydrolase, encoded by k141_35_142.
- Allantoin + H2O → Allantoate + H+ in the cytosol. Allantoinase (EC 3.5.2.5), encoded by k141_67_174.
- L-Glutamate + H2O + Nicotinamide adenine dinucleotide ⇌ 2-Oxoglutarate + 2 H+ + Nicotinamide adenine dinucleotide - reduced + Ammonia in the cytosol. Glutamate dehydrogenase (NAD) (EC 1.4.1.2, 1.4.1.3, 1.4.1.4), encoded by k141_69_76.
- CO2 + 5,10-Methylenetetrahydrofolate + Nicotinamide adenine dinucleotide - reduced + Ammonium → Glycine + Nicotinamide adenine dinucleotide + 5,6,7,8-Tetrahydrofolate in the cytosol. Glycine cleavage system, cytosol (EC 1.4.4.2, 1.8.1.4, 2.1.2.10), encoded by k141_33_187.
- H+ + Nicotinamide adenine dinucleotide - reduced + 2 Nitric oxide → H2O + Nitrous oxide + Nicotinamide adenine dinucleotide in the cytosol. NADH:flavorubredoxin oxidoreductase (EC 1.7.1.14), encoded by k141_58_31.
- H+ + Nitrous oxide + Nicotinamide adenine dinucleotide - reduced → H2O + Nitrogen + Nicotinamide adenine dinucleotide in the cytosol. Nitrous oxide reductase (nadh) (EC 1.7.99.6), encoded by k141_90_83.
- 5 H+ + 3 Nicotinamide adenine dinucleotide phosphate - reduced + Nitrite → 2 H2O + 3 Nicotinamide adenine dinucleotide phosphate + Ammonium in the cytosol. Nitrite Reductase (NADPH) (EC 1.7.1.4), encoded by k141_66_148.
- 2 H+ [periplasm] + Nitrite [periplasm] + 3 Ubiquinol-8 [cytosol] → 2 H2O [periplasm] + Ammonium [periplasm] + 3 Ubiquinone-8 [cytosol]. Nitrite Reductase (Ubiquinole-8, periplasm), encoded by k141_66_13.
- 2 H+ [periplasm] + 3 Menaquinol 8 [cytosol] + Nitrite [periplasm] → 2 H2O [periplasm] + 3 Menaquinone 8 [cytosol] + Ammonium [periplasm]. Nitrite Reductase (Menaquinole-8, periplasm), encoded by k141_66_13.
- 4 H+ + 3 Nicotinamide adenine dinucleotide - reduced + Nitrite → H2O + 3 Nicotinamide adenine dinucleotide + Ammonium hydroxide in the cytosol. Nitrite reductase (NADH), encoded by k141_66_148.
- 4 H+ + 3 Nicotinamide adenine dinucleotide phosphate - reduced + Nitrite → H2O + 3 Nicotinamide adenine dinucleotide phosphate + Ammonium hydroxide in the cytosol. Nitrite reductase (NADPH) (EC 1.7.1.4), encoded by k141_66_148.
- H2O + 2 H+ + (-)-Ureidoglycolate → CO2 + Glyoxylate + 2 Ammonium in the cytosol. Ureidoglycolate hydrolase (EC 3.5.1.116, 3.5.3.19), no gene assigned.

Genes: k141_35_141, k141_67_174, k141_35_142, k141_69_76, k141_33_187, k141_90_83, k141_58_31, k141_66_148, k141_66_13